Riboflavin metabolism in Lachnospira eligens
Subsystem of Eubacterium_eligens (ChildrenGutMicrobialGEMs), a genome-scale metabolic model of Lachnospira eligens. It holds 9 reactions.

reaction | equation | compartment | EC | gene rule | PMID
rxn02474: 5-amino-6-(5-phosphoribitylamino)uracil:NADP+ 1'-oxidoreductase | NADP + 5-Amino-6--5-phosphoribitylaminouracil <-> H+ + NADPH + 5-Amino-6--5-phosphoribosylaminouracil | cyrosol | 1.1.1.193 | - | -
rxn00300: GTP 7,8-8,9-dihydrolase (pyrophosphate-forming) | 3 H2O + GTP -> H+ + PPi + Formate + 2,5-Diamino-6-(5'-phosphoribosylamino)-4-pyrimidineone | cyrosol | 3.5.4.25 | - | -
rxn02475: 2,5-Diamino-6-hydroxy-4-(5-phosphoribosylamino)-pyrimidine | H+ + H2O + 2,5-Diamino-6-(5'-phosphoribosylamino)-4-pyrimidineone -> NH3 + 5-Amino-6--5-phosphoribosylaminouracil | cyrosol | 3.5.4.26 | - | -
rxn05040: 3,4-Dihydroxy-2-butanone 4-phosphate synthase | D-Ribulose5-phosphate -> H+ + Formate + 3-4-dihydroxy-2-butanone4-phosphate | cyrosol | 4.1.99.12 | - | -
rxn03080: 6,7-Dimethyl-8-(1-D-ribityl)lumazine:6,7-dimethyl-8-(1-D-ribityl) | 4--1-D-Ribitylamino-5-aminouracil + 3-4-dihydroxy-2-butanone4-phosphate <-> H+ + 2 H2O + Phosphate + 6-7-Dimethyl-8--1-D-ribityllumazine | cyrosol | 2.5.1.78 | - | -
rxn00048: 6,7-Dimethyl-8-(1-D-ribityl)lumazine:6,7-dimethyl-8-(1-D-ribityl) | 2 6-7-Dimethyl-8--1-D-ribityllumazine -> 4--1-D-Ribitylamino-5-aminouracil + Riboflavin | cyrosol | 2.5.1.9 | - | -
rxn00392: ATP:riboflavin 5'-phosphotransferase | ATP + Riboflavin <-> ADP + FMN | cyrosol | 2.7.1.26 | - | -
rxn00122: ATP:FMN adenylyltransferase | ATP + FMN -> PPi + FAD | cyrosol | 2.7.7.2 | - | -
rxn05039: pyrimidine phosphatase | H2O + 5-Amino-6--5-phosphoribitylaminouracil -> H+ + Phosphate + 4--1-D-Ribitylamino-5-aminouracil | cyrosol | 3.1.3.- | unknown gene | -